2702.92 (emmamglass/bacterialvaginosis_interactions): Phenylalanine, tyrosine and tryptophan biosynthesis
Organism: Gardnerella vaginalis
14 reactions and 13 genes.
The model file names no subsystems; reactions are grouped by the subsystem or pathway that their identifiers have in BiGG, VMH, KEGG or MetaCyc, so a group may be only a fragment of its pathway.
Gene identifiers with a prefix, such as bbay:A4V04_08065, appear to be sequence matches in KEGG and can belong to other species.

1. L-Arogenate hydro-lyase (decarboxylating) (rxn19253_c), EC 4.2.1.51, 4.2.1.91
   Pretyrosine + H+ → L-Phenylalanine + H2O + CO2  (cytosol)
   Genes: bbay:A4V04_08065 or vbr:A6E01_16510 or gvh:HMPREF9231_0415

2. ANPRT (rxn38274_c), EC 2.4.2.18
   Anthranilate + PRPP → N-5-phosphoribosyl-anthranilate + PPi + H+  (cytosol)
   Genes: daa:AKL17_1428

3. N-(5-Phospho-beta-D-ribosyl)anthranilate ketol-isomerase (rxn02508_c), EC 5.3.1.24
   N-5-phosphoribosyl-anthranilate ⇌ 1-(2-carboxyphenylamino)-1-deoxyribulose 5-phosphate  (cytosol)

4. 1-(2-Carboxyphenylamino)-1-Deoxy-D-Ribulose-5-Phosphate Carboxy-Lyase(Cyclizing) (rxn02507_c), EC 4.1.1.48
   1-(2-carboxyphenylamino)-1-deoxyribulose 5-phosphate + H+ → Indoleglycerol phosphate + H2O + CO2  (cytosol)

5. Dahpsyn-Rxn.N (rxn38069_c), EC 2.5.1.54, 4.1.2.15
   H2O + Phosphoenolpyruvate + D-Erythrose4-phosphate → DAHP + Phosphate  (cytosol)
   Genes: gvg:HMPREF0421_20347

6. 3-Dehydroquinate-Synthase-Rxn.D (rxn32559_c), EC 4.2.3.4
   DAHP → 5-Dehydroquinate + Phosphate  (cytosol)
   Genes: gvg:HMPREF0421_21086

7. 3-DEHYDROQUINATE-DEHYDRATASE-RXN (rxn30580_c), EC 4.2.1.10
   5-Dehydroquinate ⇌ H2O + 3-Dehydroshikimate  (cytosol)
   Genes: gvg:HMPREF0421_21085

8. Shikimate 5-Dehydrogenase (rxn27110_c), EC 1.1.1.25, 1.1.1.282
   NADP + Shikimate ⇌ 3-Dehydroshikimate + NADPH + H+  (cytosol)
   Genes: gvg:HMPREF0421_20764 or ptp:RCA23_c30470

9. ATP:shikimate 3-phosphotransferase (rxn38710_c), EC 2.7.1.71
   Shikimate + ATP ⇌ ADP + H+ + 3-phosphoshikimate  (cytosol)
   Genes: gvg:HMPREF0421_21086

10. 3-Phosphoshikimate 1-Carboxyvinyltransferase (rxn33166_c), EC 2.5.1.19
   Phosphoenolpyruvate + 3-phosphoshikimate → 5-O--1-Carboxyvinyl-3-phosphoshikimate + Phosphate  (cytosol)
   Genes: gvh:HMPREF9231_0977

11. Chorismate Synthase (rxn32460_c), EC 4.2.3.5
   5-O--1-Carboxyvinyl-3-phosphoshikimate → Chorismate + Phosphate  (cytosol)
   Genes: gvh:HMPREF9231_0449

12. Chorismate Mutase (rxn33299_c), EC 5.4.99.5
   Chorismate → Prephenate  (cytosol)
   Genes: gvh:HMPREF9231_1339 or gvh:HMPREF9231_0415

13. Prephenate Dehydratase (rxn33346_c), EC 4.2.1.51, 4.2.1.91
   Prephenate + H+ → Phenylpyruvate + H2O + CO2  (cytosol)
   Genes: bbay:A4V04_08065 or vbr:A6E01_16510 or gvh:HMPREF9231_0415

14. Prephenate Dehydrogenase (rxn33078_c), EC 1.3.1.12
   NAD + Prephenate → NADH + CO2 + p-hydroxyphenylpyruvate  (cytosol)
   Genes: gvh:HMPREF9231_0416